# Biosynthesis of nucleotide sugars - Acidocella sp. MX-AZ03
KEGG pathway acim01250
Organism: Acidocella sp. MX-AZ03 (Prokaryotes > Bacteria > Alphaproteobacteria > Acidocella)
Genes are placed on KEGG's reference pathway by orthology. The organism may not use every step.
Class: Pathway map

dTDP-L-Rha biosynthesis, Glc-1P => dTDP-L-Rha (module M00793, complete in this genome)
1) D-Glucose 1-phosphate => dTDP-glucose. dTTP + D-Glucose 1-phosphate <=> Diphosphate + dTDP-glucose (R02328, EC 2.7.7.24). Catalysed by glucose-1-phosphate thymidylyltransferase: rfbA (GT370_08700).
2) dTDP-glucose => dTDP-4-oxo-6-deoxy-D-glucose. dTDP-glucose <=> dTDP-4-oxo-6-deoxy-D-glucose + H2O (R06513, EC 4.2.1.46). Catalysed by dTDP-glucose 4,6-dehydratase: rfbB (GT370_08695).
3) dTDP-4-oxo-6-deoxy-D-glucose <=> dTDP-4-dehydro-beta-L-rhamnose (R06514, EC 5.1.3.13). Catalysed by dTDP-4-dehydrorhamnose 3,5-epimerase: rfbC (GT370_08705).
4) dTDP-4-dehydro-beta-L-rhamnose => dTDP-L-rhamnose. dTDP-L-rhamnose + NADP+ <=> dTDP-4-dehydro-beta-L-rhamnose + NADPH + H+ (R02777, EC 1.1.1.133). Catalysed by dTDP-4-dehydrorhamnose reductase: rfbD (GT370_08710).

GDP-Man biosynthesis, Fru-6P => GDP-Man (module M01000, complete in this genome)
1) D-Fructose 6-phosphate <=> D-Mannose 6-phosphate. D-Mannose 6-phosphate <=> D-Fructose 6-phosphate (R00772, EC 5.3.1.8). Catalysed by mannose-1-phosphate guanylyltransferase / mannose-6-phosphate isomerase: GT370_12085.
2) D-Mannose 6-phosphate <=> D-Mannose 1-phosphate (R01818, EC 5.4.2.8). Catalysed by phosphomannomutase: GT370_17545.
3) D-Mannose 1-phosphate => GDP-mannose. GTP + D-Mannose 1-phosphate <=> Diphosphate + GDP-mannose (R00885, EC 2.7.7.13). Catalysed by mannose-1-phosphate guanylyltransferase / mannose-6-phosphate isomerase: GT370_12085.

GDP-D-Rha biosynthesis, GDP-Man => GDP-D-Rha (module M01018, complete in this genome)
1) GDP-mannose => GDP-4-dehydro-6-deoxy-D-mannose. GDP-mannose <=> GDP-4-dehydro-6-deoxy-D-mannose + H2O (R00888, EC 4.2.1.47). Catalysed by GDPmannose 4,6-dehydratase: GT370_03250.
2) GDP-4-dehydro-6-deoxy-D-mannose => GDP-6-deoxy-D-mannose. GDP-6-deoxy-D-mannose + NAD+ <=> GDP-4-dehydro-6-deoxy-D-mannose + NADH + H+ (R03397, EC 1.1.1.281). Catalysed by GDP-4-dehydro-6-deoxy-D-mannose reductase: GT370_03245. Alternatively: GDP-6-deoxy-D-mannose + NADP+ <=> GDP-4-dehydro-6-deoxy-D-mannose + NADPH + H+ (R03399, EC 1.1.1.281). Catalysed by GDP-4-dehydro-6-deoxy-D-mannose reductase: GT370_03245.

UDP-GlcA/GalA biosynthesis, UDP-Glc => UDP-GlcA => UDP-GalA (module M00999, complete in this genome)
1) UDP-glucose => UDP-glucuronate. UDP-glucose + H2O + 2 NAD+ <=> UDP-glucuronate + 2 NADH + 2 H+ (R00286, EC 1.1.1.22). Catalysed by UDPglucose 6-dehydrogenase: GT370_13290.
2) UDP-glucuronate <=> UDP-D-galacturonate (R01385, EC 5.1.3.6). Catalysed by UDP-glucuronate 4-epimerase: GT370_15180.

UDP-MurNAc biosynthesis, Fru-6P => UDP-MurNAc (module M00995, partly present)
1) D-Fructose 6-phosphate => D-Glucosamine 6-phosphate. L-Glutamine + D-Fructose 6-phosphate <=> L-Glutamate + D-Glucosamine 6-phosphate (R00768, EC 2.6.1.16). Catalysed by glutamine---fructose-6-phosphate transaminase (isomerizing): glmS (GT370_05635).
2) D-Glucosamine 6-phosphate => alpha-D-Glucosamine 1-phosphate. Reaction R02060. No gene is listed for this step.
3) alpha-D-Glucosamine 1-phosphate => N-Acetyl-alpha-D-glucosamine 1-phosphate. Acetyl-CoA + alpha-D-Glucosamine 1-phosphate <=> CoA + N-Acetyl-alpha-D-glucosamine 1-phosphate (R05332, EC 2.3.1.157). Catalysed by bifunctional UDP-N-acetylglucosamine pyrophosphorylase / glucosamine-1-phosphate N-acetyltransferase: glmU (GT370_09560).
4) N-Acetyl-alpha-D-glucosamine 1-phosphate => UDP-N-acetyl-alpha-D-glucosamine. UTP + N-Acetyl-alpha-D-glucosamine 1-phosphate <=> Diphosphate + UDP-N-acetyl-alpha-D-glucosamine (R00416, EC 2.7.7.23). Catalysed by bifunctional UDP-N-acetylglucosamine pyrophosphorylase / glucosamine-1-phosphate N-acetyltransferase: glmU.
5) UDP-N-acetyl-alpha-D-glucosamine => UDP-N-acetyl-3-(1-carboxyvinyl)-D-glucosamine. Reaction R00660. No gene is listed for this step.
6) UDP-N-acetyl-3-(1-carboxyvinyl)-D-glucosamine => UDP-N-acetylmuramate. UDP-N-acetylmuramate + NAD+ <=> UDP-N-acetyl-3-(1-carboxyvinyl)-D-glucosamine + NADH + H+ (R03191, EC 1.3.1.98). Catalysed by UDP-N-acetylmuramate dehydrogenase: murB (GT370_01720). Alternatively: UDP-N-acetylmuramate + NADP+ <=> UDP-N-acetyl-3-(1-carboxyvinyl)-D-glucosamine + NADPH + H+ (R03192, EC 1.3.1.98). Catalysed by UDP-N-acetylmuramate dehydrogenase: murB.

UDP-MurNAc biosynthesis, anhMurNAc => UDP-MurNAc (module M00996, partly present)
1) 1,6-Anhydro-N-acetyl-beta-muramate => N-Acetylmuramic acid 6-phosphate. ATP + 1,6-Anhydro-N-acetyl-beta-muramate + H2O <=> ADP + N-Acetylmuramic acid 6-phosphate (R12755, EC 2.7.1.170). Catalysed by anhydro-N-acetylmuramic acid kinase: GT370_04085.
2) N-Acetylmuramic acid 6-phosphate => N-Acetylmuramate. Reaction R11785. No gene is listed for this step.
3) N-Acetylmuramate => N-Acetylmuramic acid alpha-1-phosphate. Reaction R11024. No gene is listed for this step.
4) N-Acetylmuramic acid alpha-1-phosphate => UDP-N-acetylmuramate. N-Acetylmuramic acid alpha-1-phosphate + UTP <=> UDP-N-acetylmuramate + Diphosphate (R11025, EC 2.7.7.99). Catalysed by N-acetyl-alpha-D-muramate 1-phosphate uridylyltransferase: GT370_02910.

Further reactions
- Sedoheptulose 7-phosphate <=> D-glycero-beta-D-manno-Heptose 7-phosphate (R05645, EC 5.3.1.28). Catalysed by D-sedoheptulose 7-phosphate isomerase: GT370_15185.
- ADP-D-glycero-beta-D-manno-heptose <=> ADP-L-glycero-beta-D-manno-heptose (R05176, EC 5.1.3.20). Catalysed by ADP-L-glycero-D-manno-heptose 6-epimerase: rfaD (GT370_03650).
- UDP-2-acetamido-2-deoxy-alpha-D-ribo-hex-3-uluronate => UDP-2-acetamido-3-amino-2,3-dideoxy-alpha-D-glucuronate. UDP-2-acetamido-2-deoxy-alpha-D-ribo-hex-3-uluronate + L-Glutamate <=> UDP-2-acetamido-3-amino-2,3-dideoxy-alpha-D-glucuronate + 2-Oxoglutarate (R10141, EC 2.6.1.98). Catalysed by UDP-2-acetamido-2-deoxy-ribo-hexuluronate aminotransferase: GT370_11865.
- D-Ribulose 5-phosphate => D-Arabinose 5-phosphate. D-Arabinose 5-phosphate <=> D-Ribulose 5-phosphate (R01530, EC 5.3.1.13). Catalysed by arabinose-5-phosphate isomerase: GT370_04515.
- Sedoheptulose 7-phosphate <=> D-glycero-alpha-D-manno-Heptose 7-phosphate (R09769, EC 5.3.1.28). Catalysed by D-sedoheptulose 7-phosphate isomerase: GT370_15185.
- alpha-D-Glucose => alpha-D-Glucose 6-phosphate. Polyphosphate + alpha-D-Glucose <=> Polyphosphate + alpha-D-Glucose 6-phosphate (R02189, EC 2.7.1.63). Catalysed by polyphosphate glucokinase: GT370_03015.
- UDP-glucose <=> UDP-alpha-D-galactose (R00291, EC 5.1.3.2). Catalysed by UDP-glucose 4-epimerase: galE (GT370_01405).
- D-Fructose => D-Fructose 6-phosphate. ATP + D-Fructose <=> ADP + D-Fructose 6-phosphate (R00760, EC 2.7.1.4). Catalysed by fructokinase: GT370_00915.

Modules complete in this genome
- dTDP-L-Rha biosynthesis, Glc-1P => dTDP-L-Rha (M00793)
- UDP-GlcA/GalA biosynthesis, UDP-Glc => UDP-GlcA => UDP-GalA (M00999)
- GDP-Man biosynthesis, Fru-6P => GDP-Man (M01000)
- GDP-D-Rha biosynthesis, GDP-Man => GDP-D-Rha (M01018)
